One subsystem of Oscillatoria_formosa_PCC_6407_net_KBase_model (jackmeersman/ComputationalBiologyResearch), a genome-scale metabolic model of Kamptonema formosum PCC 6407: 6 reactions and 6 genes.
The model file names no subsystems; reactions are grouped by the subsystem or pathway that their identifiers have in BiGG, VMH, KEGG or MetaCyc, so a group may be only a fragment of its pathway.

- LL-2,6-Diaminopimelate ⇌ meso-2,6-Diaminopimelate in the cytosol_0. LL-2,6-Diaminoheptanedioate 2-epimerase (EC 5.1.1.7), encoded by kb|g.32187.CDS.2474.
- ATP + meso-2,6-Diaminopimelate + UDP-N-acetylmuramoyl-L-alanyl-D-glutamate → ADP + Phosphate + H+ + UDP-N-acetylmuramoyl-L-alanyl-D-gamma-glutamyl-meso-2-6-diaminopimelate in the cytosol_0. UDP N acetylmuramoyl L alanyl D glutamate L meso 2 6 diaminoheptanedioate gamma ligase ADP forming (EC 6.3.2.13), encoded by kb|g.32187.CDS.972.
- ATP + Ala-Ala + UDP-N-acetylmuramoyl-L-alanyl-D-gamma-glutamyl-meso-2-6-diaminopimelate → ADP + Phosphate + H+ + UDP-N-acetylmuramoyl-L-alanyl-D-glutamyl-6-carboxy-L-lysyl-D-alanyl- D-alanine in the cytosol_0. UDP N acetylmuramoyl L alanyl D glutamyl meso 2 6 diaminoheptanedioate D alanyl D alanine ligaseADP forming (EC 6.3.2.10, 6.3.2.15), encoded by kb|g.32187.CDS.989.
- H+ + meso-2,6-Diaminopimelate → CO2 + L-Lysine in the cytosol_0. meso 2 6 diaminoheptanedioate carboxy lyase L lysine forming (EC 4.1.1.20), encoded by kb|g.32187.CDS.1768 or kb|g.32187.CDS.3326.
- L-2-Amino-6-oxopimelate → H2O + H+ + tetrahydrodipicolinate in the cytosol_0. rxn03012 (EC 3.5.99.-), encoded by unknown gene.
- H2O + Acetyl-CoA + 2-Oxoglutarate → CoA + H+ + Homocitrate in the cytosol_0. acetyl CoA 2 oxoglutarate C acetyltransferase thioester hydrolysing carboxymethyl forming (EC 2.3.3.14, 4.1.3.21), encoded by kb|g.32187.CDS.1102.

Genes: kb|g.32187.CDS.2474, kb|g.32187.CDS.972, kb|g.32187.CDS.1768, kb|g.32187.CDS.3326, kb|g.32187.CDS.989, kb|g.32187.CDS.1102

Subsystem: Lysine biosynthesis